Valine, leucine, and isoleucine metabolism in an organism or community that the file does not name
Subsystem of HepG2model_modified (SysBioChalmers/EnzymeConstrained_humanModels), a genome-scale metabolic model of an organism or community that the file does not name. It holds 40 reactions and 36 genes.

- AKG + valine => 3-methyl-2-oxobutyrate + glutamate in the cytosol. HMR_3747 (EC 2.6.1.42), encoded by BCAT1.
- AKG + isoleucine => 2-oxo-3-methylvalerate + glutamate in the cytosol. HMR_3777 (EC 2.6.1.42), encoded by BCAT1.
- 2-methyl-3-oxopropanoate + H2O + NAD+ => H+ + methylmalonate + NADH in the cytosol. HMR_4797 (EC 1.2.1.3), encoded by ALDH3A2 or ALDH2 or ALDH1B1 or ALDH9A1 or ALDH7A1.
- AKG + leucine => 4-methyl-2-oxopentanoate + glutamate in the cytosol. HMR_6923 (EC 2.6.1.42, 2.6.1.6), encoded by BCAT1.
- 3-methylcrotonyl-CoA + ubiquinol <=> isovaleryl-CoA + ubiquinone in the mitochondria. HMR_3769 (EC 1.3.8.4), encoded by IVD.
- 3-methylcrotonyl-CoA + ATP + H+ + HCO3- => 3-methylglutaconyl-CoA + ADP + Pi in the mitochondria. HMR_3773 (EC 6.4.1.4), encoded by MCCC1 or MCCC2.
- 3-methylglutaconyl-CoA + H2O <=> HMG-CoA in the mitochondria. HMR_3775 (EC 4.2.1.18), encoded by AUH.
- 2-methyl-3-oxopropanoate + H2O + O2 => H2O2 + methylmalonate in the cytosol. HMR_3790 (EC 1.2.3.1), encoded by AOX1.
- 2-methylacetoacetyl-CoA + CoA => acetyl-CoA + propanoyl-CoA in the mitochondria. HMR_3206 (EC 2.3.1.16), encoded by HADHB or ACAA2.
- ATP + H+ + HCO3- + propanoyl-CoA => ADP + methylmalonyl-CoA + Pi in the mitochondria. HMR_3208 (EC 6.4.1.3), encoded by PCCB or PCCA.
- methylmalonyl-CoA => (R)-methylmalonyl-CoA in the mitochondria. HMR_3213 (EC 5.1.99.1), encoded by MCEE.
- (R)-methylmalonyl-CoA => succinyl-CoA in the mitochondria. HMR_3215 (EC 5.4.99.2), encoded by MUT.
- methylmalonyl-CoA => CO2 + propanoyl-CoA in the mitochondria. HMR_8787 (EC 4.1.1.9), encoded by MLYCD.
- propanoyl-CoA + ubiquinone => acrylyl-CoA + ubiquinol in the mitochondria. HMR_3211 (EC 1.3.8.7), encoded by ACADM.
- AMP + propanoyl-CoA <=> CoA + propinol adenylate in the mitochondria. HMR_3796 (EC 6.2.1.1, 6.2.1.17), encoded by ACSS3 or ACSS2 or ACSS1.
- AKG + valine => 3-methyl-2-oxobutyrate + glutamate in the mitochondria. HMR_3744 (EC 2.6.1.42), encoded by BCAT2.
- 3-methyl-2-oxobutyrate + CoA + NAD+ => CO2 + H+ + isobutyryl-CoA + NADH in the mitochondria. HMR_3748 (EC 1.2.1.25), encoded by BCKDHB or BCKDHA.
- CoA + S-(2-methylpropanoyl)-dihydrolipoamide <=> dihydrolipoamide + isobutyryl-CoA in the mitochondria. HMR_6417 (EC 2.3.1.168), encoded by DBT.
- isobutyryl-CoA + ubiquinone => methacrylyl-CoA + ubiquinol in the mitochondria. HMR_3751 (EC 1.3.8.1, 1.3.99.12), encoded by ACADS or ACADSB.
- H2O + methacrylyl-CoA => 3-hydroxyisobutyryl-CoA in the mitochondria. HMR_3753 (EC 4.2.1.17), encoded by HADHA or ECHS1.
- 3-hydroxyisobutyryl-CoA + H2O => 3-hydroxyisobutyrate + CoA in the mitochondria. HMR_3755 (EC 3.1.2.4), encoded by HIBCH.
- 3-hydroxyisobutyrate + NAD+ => 2-methyl-3-oxopropanoate + H+ + NADH in the mitochondria. HMR_3757 (EC 1.1.1.31, 1.1.1.35), encoded by HSD17B10 or HIBADH or HADH.
- 2-methyl-3-oxopropanoate + CoA + NAD+ => (R)-methylmalonyl-CoA + H+ + NADH in the mitochondria. HMR_3761 (EC 1.2.1.18), encoded by ALDH6A1.
- 2-methyl-3-oxopropanoate + CoA + NAD+ => CO2 + H+ + NADH + propanoyl-CoA in the mitochondria. HMR_3795 (EC 1.2.1.27), encoded by ALDH6A1.
- 2-methyl-3-oxopropanoate + glutamate <=> AKG + L-3-amino-isobutanoate in the mitochondria. HMR_8088 (EC 2.6.1.22), encoded by ABAT.
- AKG + isoleucine => 2-oxo-3-methylvalerate + glutamate in the mitochondria. HMR_3778 (EC 2.6.1.42), encoded by BCAT2.
- 2-oxo-3-methylvalerate + lipoamide => CO2 + S-(2-methylbutanoyl)-dihydrolipoamide in the mitochondria. HMR_6419 (EC 1.2.4.4), encoded by BCKDHB or BCKDHA.
- CoA + S-(2-methylbutanoyl)-dihydrolipoamide => 2-methylbutyryl-CoA + dihydrolipoamide in the mitochondria. HMR_6420 (EC 2.3.1.168), encoded by DBT.
- 2-methylbutyryl-CoA + ubiquinone <=> tiglyl-CoA + ubiquinol in the mitochondria. HMR_3783 (EC 1.3.8.1, 1.3.99.12), encoded by ACADS or ACADSB.
- H2O + tiglyl-CoA => (S)-3-hydroxy-2-methylbutyryl-CoA in the mitochondria. HMR_3785 (EC 4.2.1.17), encoded by HADHA or ECHS1.
- (S)-3-hydroxy-2-methylbutyryl-CoA + NAD+ <=> 2-methylacetoacetyl-CoA + H+ + NADH in the mitochondria. HMR_3823 (EC 1.1.1.178, 1.1.1.35), encoded by HSD17B10 or HADH.
- 2-oxo-3-methylvalerate + CoA + NAD+ => 2-methylbutyryl-CoA + CO2 + H+ + NADH in the mitochondria. HMR_3780 (EC 1.2.1.25), encoded by BCKDHB or BCKDHA.
- 2-methyl-3-oxopropanoate + glutamate <=> AKG + D-3-amino-isobutanoate in the mitochondria. HMR_3792 (EC 2.6.1.22, 2.6.1.40), encoded by ABAT.
- AKG + leucine => 4-methyl-2-oxopentanoate + glutamate in the mitochondria. HMR_3765 (EC 2.6.1.42, 2.6.1.6), encoded by BCAT2.
- 4-methyl-2-oxopentanoate + lipoamide => CO2 + S-(3-methylbutanoyl)-dihydrolipoamide in the mitochondria. HMR_6421 (EC 1.2.4.4), encoded by BCKDHB or BCKDHA.
- CoA + S-(3-methylbutanoyl)-dihydrolipoamide => dihydrolipoamide + isovaleryl-CoA in the mitochondria. HMR_6422 (EC 2.3.1.168), encoded by DBT.
- 4-methyl-2-oxopentanoate + CoA + NAD+ => CO2 + H+ + isovaleryl-CoA + NADH in the mitochondria. HMR_3767 (EC 1.2.1.25), encoded by BCKDHB or BCKDHA.
- 2-methyl-3-oxopropanoate + H2O + NAD+ => H+ + methylmalonate + NADH in the mitochondria. HMR_3759 (EC 1.2.1.3, 1.2.3.1), encoded by ALDH3A2 or ALDH2 or ALDH1B1 or AOX1 or ALDH9A1 or ALDH7A1.
- CoA + methylmalonate => (R)-methylmalonyl-CoA + H2O in the mitochondria. HMR_3763 (EC 3.1.2.17, 1.2.1.18), encoded by ALDH6A1.
- 3-methyl-2-oxobutyrate + lipoamide => CO2 + S-(2-methylpropanoyl)-dihydrolipoamide in the mitochondria. HMR_6416 (EC 1.2.4.4), encoded by BCKDHB or BCKDHA.